Degradation of aromatic compounds - Pendulispora albinea
KEGG pathway palj01220
Organism: Pendulispora albinea (Prokaryotes > Bacteria > Myxococcota > Pendulispora)
Derived from the reference map by orthology, which does not show that the pathway is active here.
Only part of this genome's gene assignments is listed here.
Class: Pathway map

Microorganisms are known to be capable of degrading diverse chemical substances including man-made chemicals in the environment that are mostly aromatic compounds. This diagram illustrates combination patterns of reaction modules for biodegradation of aromatic compounds, consisting of three main types of ring dihydroxylation modules, followed by meta- or ortho-cleavage modules, together with an optional preprocessing module for converting methyl group to carboxyl group on the aromatic ring.

Reactions:
  p-Tolualdehyde => Toluate. p-Tolualdehyde + NADP+ + H2O <=> Toluate + NADPH + H+ (R05289, EC 1.2.1.28). Catalysed by benzaldehyde dehydrogenase (NAD): LZC94_17065.
  2-Methylbenzaldehyde => o-Toluate. 2-Methylbenzaldehyde + NADP+ + H2O <=> o-Toluate + NADPH + H+ (R05663, EC 1.2.1.28). Catalysed by benzaldehyde dehydrogenase (NAD): LZC94_17065.
  3-Methylbenzaldehyde => m-Methylbenzoate. 3-Methylbenzaldehyde + NADP+ + H2O <=> m-Methylbenzoate + NADPH + H+ (R05664, EC 1.2.1.28). Catalysed by benzaldehyde dehydrogenase (NAD): LZC94_17065.
  2-Oxo-2,3-dihydrofuran-5-acetate => 3-Oxoadipate. 2-Oxo-2,3-dihydrofuran-5-acetate + H2O <=> 3-Oxoadipate (R02991, EC 3.1.1.24). Catalysed by 3-oxoadipate enol-lactonase / 4-carboxymuconolactone decarboxylase: pcaC (LZC94_00450).
  Benzaldehyde => Benzoate. Benzaldehyde + NAD+ + H2O <=> Benzoate + NADH + H+ (R01419, EC 1.2.1.28). Catalysed by benzaldehyde dehydrogenase (NAD): LZC94_17065.
  3,4-Dihydroxybenzoate => 3-Carboxy-cis,cis-muconate. 3,4-Dihydroxybenzoate + Oxygen <=> 3-Carboxy-cis,cis-muconate (R01631, EC 1.13.11.3). Catalysed by protocatechuate 3,4-dioxygenase, alpha subunit: LZC94_03965; protocatechuate 3,4-dioxygenase, beta subunit: pcaH (LZC94_03970).
  2-Carboxy-2,5-dihydro-5-oxofuran-2-acetate => 2-Oxo-2,3-dihydrofuran-5-acetate. 2-Carboxy-2,5-dihydro-5-oxofuran-2-acetate <=> 2-Oxo-2,3-dihydrofuran-5-acetate + CO2 (R03470, EC 4.1.1.44). Catalysed by 3-oxoadipate enol-lactonase / 4-carboxymuconolactone decarboxylase: pcaC.
  4-Hydroxybenzoate => 3,4-Dihydroxybenzoate. 4-Hydroxybenzoate + Oxygen + NADPH + H+ <=> 3,4-Dihydroxybenzoate + NADP+ + H2O (R01298, EC 1.14.13.2). Catalysed by p-hydroxybenzoate 3-monooxygenase: pobA (LZC94_03975).
  3-Hydroxybenzaldehyde => 3-Hydroxybenzoate. 3-Hydroxybenzaldehyde + NAD+ + H2O <=> 3-Hydroxybenzoate + NADH + H+ (R07667, EC 1.2.1.28). Catalysed by benzaldehyde dehydrogenase (NAD): LZC94_17065.
  1-Hydroxymethylnaphthalene => 1-Naphthaldehyde. 1-Hydroxymethylnaphthalene + NAD+ <=> 1-Naphthaldehyde + NADH + H+ (R06917, EC 1.1.1.1). Catalysed by alcohol dehydrogenase, propanol-preferring: LZC94_09325.
  (2-Naphthyl)methanol => 2-Naphthaldehyde. (2-Naphthyl)methanol + NAD+ <=> 2-Naphthaldehyde + NADH + H+ (R06927, EC 1.1.1.1). Catalysed by alcohol dehydrogenase, propanol-preferring: LZC94_09325.
